Xylene degradation in Shigella flexneri 2a str. 301
Subsystem of Path2Models BMID000000140653, a genome-scale metabolic model of Shigella flexneri 2a str. 301. It holds 2 reactions and 2 genes.
The model assigns no subsystems; reactions are grouped by the KEGG pathway of their KEGG reaction, so a group may be only a fragment of its pathway. Arrows are two-way because the pipeline did not curate directions.

- H(+) + NADH(2-) + acetyl-CoA(4-) ⇌ CoA + acetaldehyde + NAD(+) in the intracellular. acetaldehyde:NAD+ oxidoreductase (CoA-acetylating) (EC 1.2.1.10), encoded by adhE.
- H(+) + NADH(2-) + dioxygen + p-cumate ⇌ cis-5,6-dihydroxy-4-isopropylcyclohexa-1,3-dienecarboxylate + NAD(+) in the intracellular. R05247 (EC 1.13.11.-, 1.14.12.-), encoded by hcaC.

Genes: adhE, hcaC